Ec_iJR904 (svn2github/cytoscape): genome-scale metabolic model of Escherichia coli str. K-12 substr. MG1655
File EcoliSBML.sbml in the GitHub repository svn2github/cytoscape.

The model has 1075 reactions, 904 metabolites and 904 genes. Metabolites by compartment: cytosol 618, extra_organism 286.

Subsystems (reactions, genes):
- Transport  Extracellular: 164, 179
- Exchange and demand reactions: 143, 0
- Cofactor and Prosthetic Group Biosynthesis: 135, 115
- Alternate Carbon Metabolism: 130, 128
- Nucleotide Salvage Pathway: 86, 37
- Cell Envelope Biosynthesis: 80, 64
- Arginine and Proline Metabolism: 43, 34
- Oxidative Phosphorylation: 38, 77
- Membrane Lipid Metabolism: 25, 27
- Purine and Pyrimidine Biosynthesis: 24, 22
- Putative Transporters: 20, 20
- Tyrosine  Tryptophan  and Phenylalanine Metabolism: 20, 22
- GlycolysisGluconeogenesis: 18, 29
- Valine  Leucine  and Isoleucine Metabolism: 15, 18
- Threonine and Lysine Metabolism: 14, 16
- Citric Acid Cycle: 13, 25
- Alanine and Aspartate Metabolism: 10, 11
- Histidine Metabolism: 10, 9
- Pentose Phosphate Pathway: 10, 12
- Unassigned: 9, 11
- Methionine Metabolism: 9, 9
- Cysteine Metabolism: 8, 10
- Glycine and Serine Metabolism: 8, 11
- Pyruvate Metabolism: 7, 21
- Anaplerotic reactions: 7, 8
- Folate Metabolism: 6, 8
- Glutamate metabolism: 5, 11
- Glyoxylate Metabolism: 5, 7
- Nitrogen Metabolism: 4, 4
- Putative: 3, 5
- Reactions with no subsystem: 3, 1
- Methylglyoxal Metabolism: 3, 3

Biomass reaction BiomassEcoli: 0.05 5 Methyltetrahydrofolate + 5e-05 Acetyl CoA + 0.488 L Alanine + 0.001 AMP + 0.281 L Arginine + 0.229 L Asparagine + 0.229 L Aspartate + 45.7318 ATP + 0.000129 Cardiolipin Ecoli + 6e-06 Coenzyme A + 0.126 CTP + 0.087 L Cysteine + 0.0247 dATP + 0.0254 dCTP + 0.0254 dGTP + 0.0247 dTTP + 1e-05 Flavin adenine dinucleotide oxidized + 0.25 L Glutamine + 0.25 L Glutamate + 0.582 Glycine + 0.154 glycogen + 0.203 GTP + 45.5608 H2O + 0.09 L Histidine + 0.276 L Isoleucine + 0.428 L Leucine + 0.0084 lipopolysaccharide Ecoli + 0.326 L Lysine + 0.146 L Methionine + 0.00215 Nicotinamide adenine dinucleotide + 5e-05 Nicotinamide adenine dinucleotide reduced + 0.00013 Nicotinamide adenine dinucleotide phosphate + 0.0004 Nicotinamide adenine dinucleotide phosphate reduced + 0.001935 Phosphatidylethanolamine ecoli + 0.0276 Peptidoglycan subunit of Escherichia coli + 0.000464 Phosphatidylglycerol Ecoli + 0.176 L Phenylalanine + 0.21 L Proline + 5.2e-05 phosphatidylserine Ecoli + 0.035 Putrescine + 0.205 L Serine + 0.007 Spermidine + 3e-06 Succinyl CoA + 0.241 L Threonine + 0.054 L Tryptophan + 0.131 L Tyrosine + 0.003 UDPglucose + 0.136 UTP + 0.402 L Valine => 45.5608 ADP + 45.5603 H + 45.5628 Phosphate + 0.7302 Diphosphate